A KEGG organism pathway
Organism: Acinetobacter sp. Ac-14 (Prokaryotes > Bacteria > other Gammaproteobacteria > Acinetobacter)
The steps and any description are KEGG's general ones. This genome's genes are matched to them by orthology.
Only part of this genome's gene assignments is listed here. (part 3 of 4)

## Further reactions
  (3R)-3-Hydroxydodecanoyl-[acyl-carrier protein] <=> trans-Dodec-2-enoyl-[acp]. (3R)-3-Hydroxydodecanoyl-[acyl-carrier protein] <=> trans-Dodec-2-enoyl-[acp] + H2O (R04965, EC 4.2.1.59). Catalysed by 3-hydroxyacyl-[acyl-carrier-protein] dehydratase: fabZ.
  (3R)-3-Hydroxytetradecanoyl-[acyl-carrier protein] <=> trans-Tetradec-2-enoyl-[acp]. (3R)-3-Hydroxytetradecanoyl-[acyl-carrier protein] <=> trans-Tetradec-2-enoyl-[acp] + H2O (R04568, EC 4.2.1.59). Catalysed by 3-hydroxyacyl-[acyl-carrier-protein] dehydratase: fabZ.
  (3R)-3-Hydroxypalmitoyl-[acyl-carrier protein] <=> trans-Hexadec-2-enoyl-[acp]. (3R)-3-Hydroxypalmitoyl-[acyl-carrier protein] <=> trans-Hexadec-2-enoyl-[acp] + H2O (R04544, EC 4.2.1.59). Catalysed by 3-hydroxyacyl-[acyl-carrier-protein] dehydratase: fabZ.
  Acetyl-CoA <=> Malonyl-CoA. ATP + Acetyl-CoA + HCO3- <=> ADP + Orthophosphate + Malonyl-CoA (R00742, EC 6.4.1.2). Catalysed by acetyl-CoA carboxylase, biotin carboxylase subunit: accC (IOD65_08405); acetyl-CoA carboxylase biotin carboxyl carrier protein: accB (IOD65_08410).
  3-Hydroxypropionyl-CoA <=> Propenoyl-CoA. 3-Hydroxypropionyl-CoA <=> Propenoyl-CoA + H2O (R03045, EC 4.2.1.17). Catalysed by enoyl-CoA hydratase: IOD65_00280, IOD65_14100; 3-hydroxyacyl-CoA dehydrogenase / enoyl-CoA hydratase / 3-hydroxybutyryl-CoA epimerase / enoyl-CoA isomerase: fadB.
  Malonyl-CoA + Acyl-carrier protein <=> Malonyl-[acyl-carrier protein]. Malonyl-CoA + Acyl-carrier protein <=> CoA + Malonyl-[acyl-carrier protein] (R01626, EC 2.3.1.39). Catalysed by [acyl-carrier-protein] S-malonyltransferase: fabD (IOD65_15595).
  3-Oxo-OPC8-CoA <=> OPC6-CoA. OPC6-CoA + Acetyl-CoA <=> CoA + 3-Oxo-OPC8-CoA (R07891, EC 2.3.1.16). Catalysed by acetyl-CoA acyltransferase: fadA.
  3-Oxo-OPC6-CoA <=> OPC4-CoA. OPC4-CoA + Acetyl-CoA <=> CoA + 3-Oxo-OPC6-CoA (R07895, EC 2.3.1.16). Catalysed by acetyl-CoA acyltransferase: fadA.
  3-Oxo-OPC4-CoA <=> (+)-7-Isojasmonic acid CoA. (+)-7-Isojasmonic acid CoA + Acetyl-CoA <=> CoA + 3-Oxo-OPC4-CoA (R07899, EC 2.3.1.16). Catalysed by acetyl-CoA acyltransferase: fadA.
  Pyruvate <=> Phosphoenolpyruvate. ATP + Pyruvate + H2O <=> AMP + Phosphoenolpyruvate + Orthophosphate (R00199, EC 2.7.9.2). Catalysed by pyruvate, water dikinase: ppsA (IOD65_07680).
  Phosphoenolpyruvate <=> Oxaloacetate. Orthophosphate + Oxaloacetate <=> H2O + Phosphoenolpyruvate + CO2 (R00345, EC 4.1.1.31). Catalysed by phosphoenolpyruvate carboxylase: ppc (IOD65_01120).
  Succinate <=> Succinyl-CoA. ATP + Succinate + CoA <=> ADP + Orthophosphate + Succinyl-CoA (R00405, EC 6.2.1.5). Catalysed by succinyl-CoA synthetase alpha subunit: sucD (IOD65_05035); succinyl-CoA synthetase beta subunit: sucC (IOD65_05030).
  2-Oxoglutarate <=> L-Glutamate. L-Glutamate + NADP+ + H2O <=> 2-Oxoglutarate + Ammonia + NADPH + H+ (R00248, EC 1.4.1.13, 1.4.1.4). Catalysed by glutamate dehydrogenase (NADP+): gdhA (IOD65_14485); glutamate synthase (NADPH) large chain: gltB (IOD65_02530).
  7,8-Dihydroneopterin <=> 6-(Hydroxymethyl)-7,8-dihydropterin. 7,8-Dihydroneopterin <=> Glycolaldehyde + 6-(Hydroxymethyl)-7,8-dihydropterin (R03504, EC 4.1.2.25). Catalysed by 7,8-dihydroneopterin aldolase/epimerase/oxygenase: folB (IOD65_07790).
  6-(Hydroxymethyl)-7,8-dihydropterin <=> Dihydropteroate. 6-(Hydroxymethyl)-7,8-dihydropterin + 4-Aminobenzoate <=> Dihydropteroate + H2O (R03066, EC 2.5.1.15). Catalysed by dihydropteroate synthase: folP (IOD65_05165).
  6-Hydroxymethyl-7,8-dihydropterin diphosphate <=> Dihydropteroate. 6-Hydroxymethyl-7,8-dihydropterin diphosphate + 4-Aminobenzoate <=> Diphosphate + Dihydropteroate (R03067, EC 2.5.1.15). Catalysed by dihydropteroate synthase: folP.
  5'-Methylthioadenosine <=> 5-Methylthio-D-ribose. 5'-Methylthioadenosine + H2O <=> Adenine + 5-Methylthio-D-ribose (R01401, EC 3.2.2.9). Catalysed by adenosylhomocysteine nucleosidase: IOD65_15770.
  2-Phospho-D-glycerate <=> Phosphoenolpyruvate. 2-Phospho-D-glycerate <=> Phosphoenolpyruvate + H2O (R00658, EC 4.2.1.11). Catalysed by enolase 1/2/3: eno (IOD65_09085).
  L-Lysine <=> D-Lysine (R00460, EC 5.1.1.10). Catalysed by amino-acid racemase: alr (IOD65_12275).
  D-Glycerate <=> 2-Phospho-D-glycerate. D-Glycerate + ATP <=> 2-Phospho-D-glycerate + ADP (R08572, EC 2.7.1.165). Catalysed by glycerate 2-kinase: IOD65_05575.
  UDP-N-acetyl-alpha-D-glucosamine <=> UDP-3-O-(3-hydroxytetradecanoyl)-N-acetylglucosamine. (3R)-3-Hydroxytetradecanoyl-[acyl-carrier protein] + UDP-N-acetyl-alpha-D-glucosamine <=> Acyl-carrier protein + UDP-3-O-(3-hydroxytetradecanoyl)-N-acetylglucosamine (R04567, EC 2.3.1.129). Catalysed by UDP-N-acetylglucosamine acyltransferase: lpxA (IOD65_08700).
  UDP-3-O-(3-hydroxytetradecanoyl)-D-glucosamine <=> UDP-2,3-bis(3-hydroxytetradecanoyl)glucosamine. UDP-3-O-(3-hydroxytetradecanoyl)-D-glucosamine + (3R)-3-Hydroxytetradecanoyl-[acyl-carrier protein] <=> UDP-2,3-bis(3-hydroxytetradecanoyl)glucosamine + Acyl-carrier protein (R04550, EC 2.3.1.191). Catalysed by UDP-3-O-[3-hydroxymyristoyl] glucosamine N-acyltransferase: lpxD (IOD65_08690).
  UDP-2,3-bis(3-hydroxytetradecanoyl)glucosamine <=> Lipid X. UDP-2,3-bis(3-hydroxytetradecanoyl)glucosamine + H2O <=> UMP + Lipid X (R04549, EC 3.6.1.54). Catalysed by UDP-2,3-diacylglucosamine hydrolase: IOD65_07970.
  UDP-2,3-bis(3-hydroxytetradecanoyl)glucosamine + Lipid X <=> Lipid A disaccharide. UDP-2,3-bis(3-hydroxytetradecanoyl)glucosamine + Lipid X <=> UDP + Lipid A disaccharide (R04606, EC 2.4.1.182). Catalysed by lipid-A-disaccharide synthase: lpxB (IOD65_10645).
  Glycine <=> Ammonia. Glycine + Tetrahydrofolate + NAD+ <=> 5,10-Methylenetetrahydrofolate + Ammonia + CO2 + NADH + H+ (R01221, EC 1.4.1.27). Catalysed by glycine cleavage system H protein: gcvH (IOD65_11190).
  Malonyl-[acyl-carrier protein] <=> Malonyl-[acp] methyl ester. S-Adenosyl-L-methionine + Malonyl-[acyl-carrier protein] <=> S-Adenosyl-L-homocysteine + Malonyl-[acp] methyl ester (R09543, EC 2.1.1.197). Catalysed by malonyl-CoA O-methyltransferase: bioC (IOD65_15640).
  3-Hydroxyglutaryl-[acp] methyl ester <=> Enoylglutaryl-[acp] methyl ester. 3-Hydroxyglutaryl-[acp] methyl ester <=> Enoylglutaryl-[acp] methyl ester + H2O (R10117, EC 4.2.1.59). Catalysed by 3-hydroxyacyl-[acyl-carrier-protein] dehydratase: fabZ.
  3-Hydroxypimeloyl-[acp] methyl ester <=> Enoylpimeloyl-[acp] methyl ester. 3-Hydroxypimeloyl-[acp] methyl ester <=> Enoylpimeloyl-[acp] methyl ester + H2O (R10121, EC 4.2.1.59). Catalysed by 3-hydroxyacyl-[acyl-carrier-protein] dehydratase: fabZ.
  Pimeloyl-[acyl-carrier protein] methyl ester <=> Pimeloyl-[acyl-carrier protein]. Pimeloyl-[acyl-carrier protein] methyl ester + H2O <=> Pimeloyl-[acyl-carrier protein] + Methanol (R09725, EC 3.1.1.85). Catalysed by pimeloyl-[acyl-carrier protein] methyl ester esterase: IOD65_15655.
  GTP <=> 2,5-Diamino-6-(5-phospho-D-ribosylamino)pyrimidin-4(3H)-one. GTP + 4 H2O <=> Formate + 2,5-Diamino-6-(5-phospho-D-ribosylamino)pyrimidin-4(3H)-one + 2 Orthophosphate (R00425, EC 3.5.4.25). Catalysed by GTP cyclohydrolase II: ribA (IOD65_02935); 3,4-dihydroxy 2-butanone 4-phosphate synthase / GTP cyclohydrolase II: ribB (IOD65_01480).
  2,5-Diamino-6-(5-phospho-D-ribosylamino)pyrimidin-4(3H)-one <=> 5-Amino-6-(5'-phosphoribosylamino)uracil. 2,5-Diamino-6-(5-phospho-D-ribosylamino)pyrimidin-4(3H)-one + H2O <=> 5-Amino-6-(5'-phosphoribosylamino)uracil + Ammonia (R03459, EC 3.5.4.26). Catalysed by diaminohydroxyphosphoribosylaminopyrimidine deaminase / 5-amino-6-(5-phosphoribosylamino)uracil reductase: ribD (IOD65_18550).
  5-Amino-6-(5'-phosphoribosylamino)uracil <=> 5-Amino-6-(5'-phospho-D-ribitylamino)uracil. 5-Amino-6-(5'-phospho-D-ribitylamino)uracil + NADP+ <=> 5-Amino-6-(5'-phosphoribosylamino)uracil + NADPH + H+ (R03458, EC 1.1.1.193). Catalysed by diaminohydroxyphosphoribosylaminopyrimidine deaminase / 5-amino-6-(5-phosphoribosylamino)uracil reductase: ribD.
  D-Ribulose 5-phosphate <=> L-3,4-Dihydroxybutan-2-one 4-phosphate. D-Ribulose 5-phosphate <=> L-3,4-Dihydroxybutan-2-one 4-phosphate + Formate (R07281, EC 4.1.99.12). Catalysed by 3,4-dihydroxy 2-butanone 4-phosphate synthase: ribB (IOD65_15565); 3,4-dihydroxy 2-butanone 4-phosphate synthase / GTP cyclohydrolase II: ribB.
  5-Amino-6-(1-D-ribitylamino)uracil + L-3,4-Dihydroxybutan-2-one 4-phosphate <=> 6,7-Dimethyl-8-(D-ribityl)lumazine. 5-Amino-6-(1-D-ribitylamino)uracil + L-3,4-Dihydroxybutan-2-one 4-phosphate <=> 6,7-Dimethyl-8-(D-ribityl)lumazine + 2 H2O + Orthophosphate (R04457, EC 2.5.1.78). Catalysed by 6,7-dimethyl-8-ribityllumazine synthase: ribE (IOD65_01475).
  Aminoimidazole ribotide <=> 4-Amino-2-methyl-5-(phosphooxymethyl)pyrimidine. Aminoimidazole ribotide + S-Adenosyl-L-methionine <=> 4-Amino-2-methyl-5-(phosphooxymethyl)pyrimidine + 5'-Deoxyadenosine + L-Methionine + Formate + CO (R03472, EC 4.1.99.17). Catalysed by phosphomethylpyrimidine synthase: thiC (IOD65_18410).
  Thiamin monophosphate <=> Thiamin diphosphate. ATP + Thiamin monophosphate <=> ADP + Thiamin diphosphate (R00617, EC 2.7.4.16). Catalysed by thiamine-monophosphate kinase: thiL (IOD65_01465).
  Demethylmenaquinol <=> Menaquinol. Demethylmenaquinol + S-Adenosyl-L-methionine <=> Menaquinol + S-Adenosyl-L-homocysteine (R09736, EC 2.1.1.163). Catalysed by demethylmenaquinone methyltransferase / 2-methoxy-6-polyprenyl-1,4-benzoquinol methylase: ubiE.
  L-Homoserine <=> O-Phospho-L-homoserine. ATP + L-Homoserine <=> ADP + O-Phospho-L-homoserine (R01771, EC 2.7.1.39). Catalysed by phosphoserine / homoserine phosphotransferase: thrH.
  L-Homocysteine <=> L-Methionine. 5-Methyltetrahydrofolate + L-Homocysteine <=> Tetrahydrofolate + L-Methionine (R00946, EC 2.1.1.13). Catalysed by 5-methyltetrahydrofolate--homocysteine methyltransferase: metH (IOD65_14770).
  Adenosyl cobinamide <=> Adenosyl cobinamide phosphate. Adenosyl cobinamide + ATP <=> Adenosyl cobinamide phosphate + ADP (R05221, EC 2.7.1.156). Catalysed by adenosylcobinamide kinase / adenosylcobinamide-phosphate guanylyltransferase: cobU (IOD65_10700).
  Adenosyl cobinamide <=> Adenosyl cobinamide phosphate. Adenosyl cobinamide + GTP <=> Adenosyl cobinamide phosphate + GDP (R06558, EC 2.7.1.156). Catalysed by adenosylcobinamide kinase / adenosylcobinamide-phosphate guanylyltransferase: cobU.
  Adenosyl cobinamide phosphate <=> Adenosine-GDP-cobinamide. Adenosyl cobinamide phosphate + GTP <=> Adenosine-GDP-cobinamide + Diphosphate (R05222, EC 2.7.7.62). Catalysed by adenosylcobinamide kinase / adenosylcobinamide-phosphate guanylyltransferase: cobU.
  Dimethylbenzimidazole <=> N1-(5-Phospho-alpha-D-ribosyl)-5,6-dimethylbenzimidazole. Nicotinate D-ribonucleotide + Dimethylbenzimidazole <=> Nicotinate + N1-(5-Phospho-alpha-D-ribosyl)-5,6-dimethylbenzimidazole + H+ (R04148, EC 2.4.2.21). Catalysed by nicotinate-nucleotide--dimethylbenzimidazole phosphoribosyltransferase: cobT (IOD65_10695).
  Adenosine-GDP-cobinamide + alpha-Ribazole <=> Cobamide coenzyme. Cobamide coenzyme + GMP <=> Adenosine-GDP-cobinamide + alpha-Ribazole (R05223, EC 2.7.8.26). Catalysed by adenosylcobinamide-GDP ribazoletransferase: IOD65_10680.
  Coproporphyrin III <=> Fe-coproporphyrin III. Fe-coproporphyrin III + 2 H+ <=> Coproporphyrin III + Fe2+ (R11329, EC 4.99.1.9). Catalysed by protoporphyrin/coproporphyrin ferrochelatase: hemH.
  3-Hydroxy-L-kynurenine <=> 3-Hydroxyanthranilate. 3-Hydroxy-L-kynurenine + H2O <=> 3-Hydroxyanthranilate + L-Alanine (R02668, EC 3.7.1.3). Catalysed by kynureninase: kynU (IOD65_08750).
  3-Methylbutanoyl-CoA <=> 3-Methylcrotonyl-CoA. 3-Methylbutanoyl-CoA + FAD <=> 3-Methylcrotonyl-CoA + FADH2 (R04095, EC 1.3.8.7). Catalysed by acyl-CoA dehydrogenase: IOD65_03445.
  D-Mannose 6-phosphate <=> D-Mannose 1-phosphate (R01818, EC 5.4.2.8). Catalysed by phosphomannomutase: IOD65_00500.
  Oxaloacetate <=> L-Aspartate. L-Aspartate + 2-Oxoglutarate <=> Oxaloacetate + L-Glutamate (R00355, EC 2.6.1.1). Catalysed by aspartate aminotransferase: IOD65_06055.
  Pyruvate <=> L-Alanine. L-Alanine + 2-Oxoglutarate <=> Pyruvate + L-Glutamate (R00258, EC 2.6.1.2). Catalysed by alanine-synthesizing transaminase: IOD65_11560.
  L-Glutamate <=> N-Acetyl-L-glutamate. Acetyl-CoA + L-Glutamate <=> CoA + N-Acetyl-L-glutamate (R00259, EC 2.3.1.1). Catalysed by amino-acid N-acetyltransferase: argA (IOD65_00695).
  N-Acetyl-L-glutamate <=> N-Acetyl-L-glutamate 5-phosphate. ATP + N-Acetyl-L-glutamate <=> ADP + N-Acetyl-L-glutamate 5-phosphate (R02649, EC 2.7.2.8). Catalysed by acetylglutamate kinase: argB (IOD65_15255).
  Anthraniloyl-CoA <=> 2-Methylquinolin-4-ol. Anthraniloyl-CoA + 2 Malonyl-CoA <=> 2-Methylquinolin-4-ol + 3 CO2 + 3 CoA (R12049, EC 2.3.1.-). Catalysed by acyl carrier protein: acpP (IOD65_15585).
  3-Methyl-2-oxobutanoic acid <=> 2-Dehydropantoate. 5,10-Methylenetetrahydrofolate + 3-Methyl-2-oxobutanoic acid + H2O <=> Tetrahydrofolate + 2-Dehydropantoate (R01226, EC 2.1.2.11). Catalysed by 3-methyl-2-oxobutanoate hydroxymethyltransferase: panB (IOD65_16630).
  Pantetheine 4'-phosphate <=> Dephospho-CoA. ATP + Pantetheine 4'-phosphate <=> Diphosphate + Dephospho-CoA (R03035, EC 2.7.7.3). Catalysed by pantetheine-phosphate adenylyltransferase: coaD (IOD65_15460).
  Acetyl phosphate <=> Acetyl-CoA. Acetyl-CoA + Orthophosphate <=> CoA + Acetyl phosphate (R00230, EC 2.3.1.8). Catalysed by phosphate acetyltransferase: pta (IOD65_17230).
  Acetate <=> Acetyl-CoA. ATP + Acetate + CoA <=> AMP + Diphosphate + Acetyl-CoA (R00235, EC 6.2.1.1). Catalysed by acetyl-CoA synthetase: acs (IOD65_01880).
  D-Glucose 1-phosphate <=> UDP-glucose. UTP + D-Glucose 1-phosphate <=> Diphosphate + UDP-glucose (R00289, EC 2.7.7.9). Catalysed by UTP--glucose-1-phosphate uridylyltransferase: galU (IOD65_00515).
  10-Formyltetrahydrofolate <=> 5,10-Methenyltetrahydrofolate. 5,10-Methenyltetrahydrofolate + H2O <=> 10-Formyltetrahydrofolate + H+ (R01655, EC 3.5.4.9). Catalysed by methylenetetrahydrofolate dehydrogenase (NADP+) / methenyltetrahydrofolate cyclohydrolase: folD (IOD65_05200).
  5,10-Methenyltetrahydrofolate <=> 5,10-Methylenetetrahydrofolate. 5,10-Methylenetetrahydrofolate + NADP+ <=> 5,10-Methenyltetrahydrofolate + NADPH (R01220, EC 1.5.1.5). Catalysed by methylenetetrahydrofolate dehydrogenase (NADP+) / methenyltetrahydrofolate cyclohydrolase: folD.
  2-Dehydro-3-deoxy-6-phospho-D-gluconate <=> D-Glyceraldehyde 3-phosphate + Pyruvate (R05605, EC 4.1.2.14). Catalysed by 2-dehydro-3-deoxyphosphogluconate aldolase / (4S)-4-hydroxy-2-oxoglutarate aldolase: eda (IOD65_17210).
  O-Phospho-L-serine <=> N-[(2S)-2-Amino-2-carboxyethyl]-L-glutamate. O-Phospho-L-serine + L-Glutamate <=> N-[(2S)-2-Amino-2-carboxyethyl]-L-glutamate + Orthophosphate (R11705, EC 2.5.1.140). Catalysed by N-(2-amino-2-carboxyethyl)-L-glutamate synthase: sbnA (IOD65_08455).
  N-[(2S)-2-Amino-2-carboxyethyl]-L-glutamate <=> L-2,3-Diaminopropanoate. N-[(2S)-2-Amino-2-carboxyethyl]-L-glutamate + NAD+ + H2O <=> 2-Oxoglutarate + L-2,3-Diaminopropanoate + NADH + H+ (R11655, EC 1.5.1.51). Catalysed by N-[(2S)-2-amino-2-carboxyethyl]-L-glutamate dehydrogenase: sbnB (IOD65_08450).
  IMP <=> Inosine. IMP + H2O <=> Inosine + Orthophosphate (R01126, EC 3.1.3.5, 3.1.3.-). Catalysed by 5'/3'-nucleotidase: surE; GMP/IMP 5'-nucleotidase: IOD65_08730.
  AMP <=> Adenosine. AMP + H2O <=> Adenosine + Orthophosphate (R00183, EC 3.1.3.5). Catalysed by 5'/3'-nucleotidase: surE.
  Adenosine <=> Inosine. Adenosine + H2O <=> Inosine + Ammonia (R01560, EC 3.5.4.4). Catalysed by adenosine deaminase: add (IOD65_16220).
  Thiamin monophosphate <=> Thiamine. Thiamin monophosphate + H2O <=> Thiamine + Orthophosphate (R02135, EC 3.1.3.100). Catalysed by ribosome biogenesis GTPase / thiamine phosphate phosphatase: rsgA (IOD65_17085).
  N-Carbamoyl-L-aspartate <=> (S)-Dihydroorotate. (S)-Dihydroorotate + H2O <=> N-Carbamoyl-L-aspartate (R01993, EC 3.5.2.3). Catalysed by dihydroorotase: IOD65_13255.
  Orotate + 5-Phospho-alpha-D-ribose 1-diphosphate <=> Orotidine 5'-phosphate. Orotidine 5'-phosphate + Diphosphate <=> Orotate + 5-Phospho-alpha-D-ribose 1-diphosphate (R01870, EC 2.4.2.10). Catalysed by orotate phosphoribosyltransferase: pyrE (IOD65_01720).
  Orotidine 5'-phosphate <=> UMP. Orotidine 5'-phosphate <=> UMP + CO2 (R00965, EC 4.1.1.23). Catalysed by orotidine-5'-phosphate decarboxylase: pyrF (IOD65_10965).
  S-Adenosyl-L-homocysteine <=> S-Ribosyl-L-homocysteine. S-Adenosyl-L-homocysteine + H2O <=> S-Ribosyl-L-homocysteine + Adenine (R00194, EC 3.2.2.9). Catalysed by adenosylhomocysteine nucleosidase: IOD65_15770.
  Chorismate <=> Anthranilate. Chorismate + Ammonia <=> Anthranilate + Pyruvate + H2O (R00985, EC 4.1.3.27). Catalysed by anthranilate synthase component I: trpE (IOD65_18300).
  Chorismate <=> Anthranilate. Chorismate + L-Glutamine <=> Anthranilate + Pyruvate + L-Glutamate (R00986, EC 4.1.3.27). Catalysed by anthranilate synthase component I: trpE.
  L-Aspartate 4-semialdehyde <=> L-2,4-Diaminobutanoate. L-Glutamate + L-Aspartate 4-semialdehyde <=> 2-Oxoglutarate + L-2,4-Diaminobutanoate (R06977, EC 2.6.1.76). Catalysed by diaminobutyrate-2-oxoglutarate transaminase: IOD65_06315.
  L-Tyrosine <=> 3-(4-Hydroxyphenyl)pyruvate. L-Tyrosine + 2-Oxoglutarate <=> 3-(4-Hydroxyphenyl)pyruvate + L-Glutamate (R00734, EC 2.6.1.1). Catalysed by aspartate aminotransferase: IOD65_06055.
  4-Maleylacetoacetate <=> 4-Fumarylacetoacetate (R03181, EC 5.2.1.2). Catalysed by maleylacetoacetate isomerase: maiA (IOD65_01310).
  4-Fumarylacetoacetate <=> Acetoacetate + Fumarate. Acetoacetate + Fumarate <=> 4-Fumarylacetoacetate + H2O (R01364, EC 3.7.1.2). Catalysed by fumarylacetoacetase: fahA (IOD65_01315).
  3-Oxopropanoate <=> Acetyl-CoA. 3-Oxopropanoate + CoA + NAD+ <=> Acetyl-CoA + CO2 + NADH + H+ (R00705, EC 1.2.1.18, 1.2.1.27). Catalysed by malonate-semialdehyde dehydrogenase (acetylating) / methylmalonate-semialdehyde dehydrogenase: IOD65_00300.
  3-Oxopropanoate <=> Acetyl-CoA. 3-Oxopropanoate + CoA + NADP+ <=> Acetyl-CoA + CO2 + NADPH + H+ (R00706, EC 1.2.1.18). Catalysed by malonate-semialdehyde dehydrogenase (acetylating) / methylmalonate-semialdehyde dehydrogenase: IOD65_00300.
  Reduced FMN <=> FMN. Reduced FMN + NAD+ <=> FMN + NADH + H+ (R05705, EC 1.5.1.36). Catalysed by 4-hydroxyphenylacetate 3-hydroxylase, reductase component: IOD65_09535.
  Acetoacetate <=> (R)-3-Hydroxybutanoate. (R)-3-Hydroxybutanoate + NAD+ <=> Acetoacetate + NADH + H+ (R01361, EC 1.1.1.30). Catalysed by 3-hydroxybutyrate dehydrogenase: IOD65_10300.
  1-Dephospho-KDO2-lipid A <=> 1-PEtN-KDO2-lipid A. Phosphatidylethanolamine + 1-Dephospho-KDO2-lipid A <=> Diacylglycerol + 1-PEtN-KDO2-lipid A (R12202, EC 2.7.8.43). Catalysed by lipid A ethanolaminephosphotransferase: IOD65_04745.
  GTP <=> (8S)-3',8-Cyclo-7,8-dihydroguanosine 5'-triphosphate. GTP + S-Adenosyl-L-methionine + Reduced acceptor <=> (8S)-3',8-Cyclo-7,8-dihydroguanosine 5'-triphosphate + 5'-Deoxyadenosine + L-Methionine + Acceptor (R09394, EC 4.1.99.22). Catalysed by GTP 3',8-cyclase: moaA (IOD65_08505).
  8-Amino-7-(carboxyamino)nonanoate <=> Dethiobiotin. 8-Amino-7-(carboxyamino)nonanoate + ATP <=> Dethiobiotin + ADP + Orthophosphate (R12934, EC 6.3.3.3). Catalysed by dethiobiotin synthetase: bioD.
  Putrescine <=> gamma-L-Glutamylputrescine. ATP + L-Glutamate + Putrescine <=> ADP + Orthophosphate + gamma-L-Glutamylputrescine (R07414, EC 6.3.1.11). Catalysed by gamma-glutamylputrescine synthase: IOD65_07825.
  Sulfate <=> Adenylyl sulfate. ATP + Sulfate <=> Diphosphate + Adenylyl sulfate (R00529, EC 2.7.7.4). Catalysed by sulfate adenylyltransferase subunit 1: cysN (IOD65_14615); sulfate adenylyltransferase subunit 2: cysD (IOD65_14620).
  sn-Glycerol 3-phosphate <=> 1-Acyl-sn-glycerol 3-phosphate. sn-Glycerol 3-phosphate + Acyl-CoA <=> 1-Acyl-sn-glycerol 3-phosphate + CoA (R00851, EC 2.3.1.15). Catalysed by glycerol-3-phosphate O-acyltransferase: plsB (IOD65_03020).
  5-(2-Hydroxyethyl)-4-methylthiazole <=> 4-Methyl-5-(2-phosphooxyethyl)thiazole. ATP + 5-(2-Hydroxyethyl)-4-methylthiazole <=> ADP + 4-Methyl-5-(2-phosphooxyethyl)thiazole (R04448, EC 2.7.1.50). Catalysed by hydroxyethylthiazole kinase: thiM (IOD65_08035).
  4-Aminobutanoate <=> Succinate semialdehyde. 4-Aminobutanoate + 2-Oxoglutarate <=> Succinate semialdehyde + L-Glutamate (R01648, EC 2.6.1.19). Catalysed by 4-aminobutyrate aminotransferase: gabT (IOD65_02030).
  L-Ornithine <=> D-Ornithine (R00672, EC 5.1.1.10). Catalysed by amino-acid racemase: alr.
  L-Arogenate <=> L-Phenylalanine. L-Arogenate <=> L-Phenylalanine + H2O + CO2 (R00691, EC 4.2.1.51). Catalysed by chorismate mutase / prephenate dehydratase: pheA.
  gamma-L-Glutamyl-L-cysteine <=> Glutathione. ATP + gamma-L-Glutamyl-L-cysteine + Glycine <=> ADP + Orthophosphate + Glutathione (R00497, EC 6.3.2.3). Catalysed by glutathione synthase: gshB (IOD65_01740).
  Choline <=> Betaine aldehyde. Choline + Acceptor <=> Betaine aldehyde + Reduced acceptor (R01025, EC 1.1.99.1). Catalysed by choline dehydrogenase: betA (IOD65_15005).
  Nitrite <=> Ammonia. Ammonia + 3 NAD+ + 2 H2O <=> Nitrite + 3 NADH + 3 H+ (R00787, EC 1.7.1.4). Catalysed by nitrite reductase [NAD(P)H] large subunit: nirD (IOD65_08485).
  Nitrite <=> Ammonia. Ammonia + 3 NADP+ + 2 H2O <=> Nitrite + 3 NADPH + 3 H+ (R00789, EC 1.7.1.4). Catalysed by nitrite reductase [NAD(P)H] large subunit: nirD.
  UDP-N-acetyl-alpha-D-glucosamine <=> UDP-N-acetyl-D-mannosamine (R00420, EC 5.1.3.14). Catalysed by UDP-N-acetylglucosamine 2-epimerase (non-hydrolysing): wecB (IOD65_06145).
  Ubiquinone + NADH + H+ => Ubiquinol + NAD+. Ubiquinone + NADH + H+ + 4 H+ <=> Ubiquinol + NAD+ + 4 H+ (R11945, EC 7.1.1.2). Catalysed by NADH-quinone oxidoreductase subunit A: ndhC (IOD65_15930); NADH-quinone oxidoreductase subunit E: nuoE (IOD65_15915); NADH-quinone oxidoreductase subunit F: nuoF (IOD65_15910); NADH-quinone oxidoreductase subunit G: nuoG (IOD65_15905); NADH-quinone oxidoreductase subunit H: nuoH (IOD65_15900); NADH-quinone oxidoreductase subunit I: nuoI (IOD65_15895); NADH-quinone oxidoreductase subunit J: nuoJ (IOD65_15890); NADH-quinone oxidoreductase subunit K: nuoK (IOD65_15885); NADH-quinone oxidoreductase subunit L: nuoL (IOD65_15880); NADH-quinone oxidoreductase subunit M: nuoM (IOD65_15875); NADH-quinone oxidoreductase subunit N: nuoN (IOD65_15870).
  Anthranilate <=> Catechol. Anthranilate + Oxygen + NADH + H+ <=> Catechol + Ammonia + CO2 + NAD+ (R00823, EC 1.14.12.1). Catalysed by anthranilate 1,2-dioxygenase (deaminating, decarboxylating) large subunit: antA (IOD65_10245); anthranilate 1,2-dioxygenase (deaminating, decarboxylating) small subunit: antB (IOD65_10250).
  Anthranilate <=> Catechol. Anthranilate + Oxygen + NADPH + H+ <=> Catechol + Ammonia + CO2 + NADP+ (R00825, EC 1.14.12.1). Catalysed by anthranilate 1,2-dioxygenase (deaminating, decarboxylating) large subunit: antA; anthranilate 1,2-dioxygenase (deaminating, decarboxylating) small subunit: antB.
  2-Oxoadipate <=> Glutaryl-CoA. 2-Oxoadipate + CoA + NAD+ <=> Glutaryl-CoA + CO2 + NADH + H+ (R01933, EC 1.2.1.-). Catalysed by 2-oxoglutarate dehydrogenase E2 component (dihydrolipoamide succinyltransferase): odhB (IOD65_05020).
  (3R)-3-Hydroxyoctadecanoyl-[acyl-carrier protein] <=> (2E)-Octadecenoyl-[acp]. (3R)-3-Hydroxyoctadecanoyl-[acyl-carrier protein] <=> (2E)-Octadecenoyl-[acp] + H2O (R07764, EC 2.3.1.-, 4.2.1.-). Catalysed by 3-hydroxyacyl-[acyl-carrier-protein] dehydratase: fabZ.
  Retinol <=> Retinal. Retinol + NAD+ <=> Retinal + NADH + H+ (R02124, EC 1.1.1.1). Catalysed by alcohol dehydrogenase: IOD65_08315.
  Pantetheine 4'-phosphate <=> Dephospho-CoA. Dephospho-CoA + H2O <=> Pantetheine 4'-phosphate + AMP (R03036, EC 3.6.1.9). Catalysed by nucleoside triphosphate diphosphatase: mazG (IOD65_16650).
  Acetoacetyl-CoA <=> Acetoacetate. Succinyl-CoA + Acetoacetate <=> Succinate + Acetoacetyl-CoA (R00410, EC 2.8.3.5). Catalysed by 3-oxoacid CoA-transferase subunit A: IOD65_10350.
  (S)-3-Hydroxybutanoyl-CoA <=> (R)-3-Hydroxybutanoyl-CoA (R03276, EC 5.1.2.3). Catalysed by 3-hydroxyacyl-CoA dehydrogenase / enoyl-CoA hydratase / 3-hydroxybutyryl-CoA epimerase / enoyl-CoA isomerase: fadB.
  3-Oxopropanoate <=> beta-Alanine. beta-Alanine + 2-Oxoglutarate <=> 3-Oxopropanoate + L-Glutamate (R00908, EC 2.6.1.19). Catalysed by 4-aminobutyrate aminotransferase: gabT.
  Propanoyl-CoA <=> Propanoyl phosphate. Propanoyl-CoA + Orthophosphate <=> Propanoyl phosphate + CoA (R00921, EC 2.3.1.8). Catalysed by phosphate acetyltransferase: pta.
  Propanoyl-CoA <=> 2-Methylacetoacetyl-CoA. Propanoyl-CoA + Acetyl-CoA <=> CoA + 2-Methylacetoacetyl-CoA (R00927, EC 2.3.1.16). Catalysed by acetyl-CoA acyltransferase: fadA.
  L-Glutamate <=> L-Glutamine. L-Glutamine + H2O <=> L-Glutamate + Ammonia (R00256, EC 3.5.1.38, 6.3.5.5). Catalysed by carbamoyl-phosphate synthase large subunit: carB; carbamoyl-phosphate synthase small subunit: carA; glutamin-(asparagin-)ase: IOD65_11570.
  L-Glutamate <=> D-Glutamate (R00260, EC 5.1.1.3). Catalysed by glutamate racemase: murI (IOD65_01440), murI (IOD65_17755).
  2-Oxoglutarate <=> L-Glutamate. 2 L-Glutamate + NADP+ <=> L-Glutamine + 2-Oxoglutarate + NADPH + H+ (R00114, EC 1.4.1.13). Catalysed by glutamate synthase (NADPH) large chain: gltB.
  L-Glutamate <=> (S)-1-Pyrroline-5-carboxylate. (S)-1-Pyrroline-5-carboxylate + NAD+ + 2 H2O <=> L-Glutamate + NADH + H+ (R00707, EC 1.2.1.88). Catalysed by RHH-type transcriptional regulator, proline utilization regulon repressor / proline dehydrogenase / delta 1-pyrroline-5-carboxylate dehydrogenase: putA.
  (4R)-4-Hydroxy-2-oxoglutarate <=> L-erythro-4-Hydroxyglutamate. L-erythro-4-Hydroxyglutamate + 2-Oxoglutarate <=> (4R)-4-Hydroxy-2-oxoglutarate + L-Glutamate (R05052, EC 2.6.1.1). Catalysed by aspartate aminotransferase: IOD65_06055.
  L-erythro-4-Hydroxyglutamate <=> L-1-Pyrroline-3-hydroxy-5-carboxylate. L-1-Pyrroline-3-hydroxy-5-carboxylate + NAD+ + 2 H2O <=> L-erythro-4-Hydroxyglutamate + NADH + H+ (R04444, EC 1.2.1.88). Catalysed by RHH-type transcriptional regulator, proline utilization regulon repressor / proline dehydrogenase / delta 1-pyrroline-5-carboxylate dehydrogenase: putA.
  L-erythro-4-Hydroxyglutamate <=> L-1-Pyrroline-3-hydroxy-5-carboxylate. L-1-Pyrroline-3-hydroxy-5-carboxylate + NADP+ + 2 H2O <=> L-erythro-4-Hydroxyglutamate + NADPH + H+ (R04445, EC 1.2.1.88). Catalysed by RHH-type transcriptional regulator, proline utilization regulon repressor / proline dehydrogenase / delta 1-pyrroline-5-carboxylate dehydrogenase: putA.
  L-erythro-4-Hydroxyglutamate <=> L-4-Hydroxyglutamate semialdehyde. L-erythro-4-Hydroxyglutamate + NADH + H+ <=> L-4-Hydroxyglutamate semialdehyde + NAD+ + H2O (R05051, EC 1.2.1.88). Catalysed by RHH-type transcriptional regulator, proline utilization regulon repressor / proline dehydrogenase / delta 1-pyrroline-5-carboxylate dehydrogenase: putA.
  Hydroxypyruvate <=> 2-Hydroxy-3-oxopropanoate (R01394, EC 5.3.1.22). Catalysed by hydroxypyruvate isomerase: IOD65_16695.
  Pyruvate <=> (S)-Lactate. (S)-Lactate + 2 Ferricytochrome c <=> Pyruvate + 2 Ferrocytochrome c + 2 H+ (R00196, EC 1.1.2.3). Catalysed by L-lactate dehydrogenase (cytochrome): lldD (IOD65_00485).
  Acetate <=> Acetyl adenylate. ATP + Acetate <=> Diphosphate + Acetyl adenylate (R00316, EC 6.2.1.1). Catalysed by acetyl-CoA synthetase: acs.
  Acetyl adenylate <=> Acetyl-CoA. Acetyl adenylate + CoA <=> AMP + Acetyl-CoA (R00236, EC 6.2.1.1). Catalysed by acetyl-CoA synthetase: acs.
  (R)-Lactate <=> Methylglyoxal. (R)-Lactate <=> Methylglyoxal + H2O (R09796, EC 4.2.1.130). Catalysed by D-lactate dehydratase / protein deglycase: hchA (IOD65_04565).
  Pyruvate <=> Acetyl-CoA. Pyruvate + CoA + NAD+ <=> Acetyl-CoA + CO2 + NADH + H+ (R00209, EC 1.2.1.104). Catalysed by pyruvate dehydrogenase E1 component: aceE (IOD65_01790).
  Pyruvate <=> (R)-Lactate. (R)-Lactate + NAD+ <=> Pyruvate + NADH + H+ (R00704, EC 1.1.1.28). Catalysed by D-lactate dehydrogenase (quinone): dld (IOD65_00480).
  L-Cysteate <=> 3-Sulfopyruvate. L-Cysteate + 2-Oxoglutarate <=> 3-Sulfopyruvate + L-Glutamate (R02433, EC 2.6.1.1). Catalysed by aspartate aminotransferase: IOD65_06055.
  L-Cysteine <=> D-Cysteine (R00903, EC 5.1.1.10). Catalysed by amino-acid racemase: alr.
  3-Sulfinylpyruvate <=> 3-Sulfino-L-alanine. 3-Sulfino-L-alanine + 2-Oxoglutarate <=> 3-Sulfinylpyruvate + L-Glutamate (R02619, EC 2.6.1.1). Catalysed by aspartate aminotransferase: IOD65_06055.
  Pyruvate <=> (R)-Lactate. (R)-Lactate + Quinone <=> Pyruvate + Hydroquinone (R11591, EC 1.1.5.12). Catalysed by D-lactate dehydrogenase (quinone): dld.
  Mercaptopyruvate <=> L-Cysteine. L-Cysteine + 2-Oxoglutarate <=> Mercaptopyruvate + Glutamate (R00896, EC 2.6.1.1). Catalysed by aspartate aminotransferase: IOD65_06055.
  Oxaloacetate <=> L-Aspartate. L-Aspartate + H2O + Oxygen <=> Oxaloacetate + Ammonia + Hydrogen peroxide (R00357, EC 1.4.3.16). Catalysed by L-aspartate oxidase: nadB.
  2-Oxoglutarate <=> Succinyl-CoA. 2-Oxoglutarate + CoA + NAD+ <=> Succinyl-CoA + CO2 + NADH + H+ (R08549, EC 1.2.1.105). Catalysed by 2-oxoglutarate dehydrogenase E2 component (dihydrolipoamide succinyltransferase): odhB.
  D-Glutamate <=> D-Glutamine. D-Glutamine + H2O <=> D-Glutamate + Ammonia (R01579, EC 3.5.1.38). Catalysed by glutamin-(asparagin-)ase: IOD65_11570.
  L-Glutamine <=> D-Glutamine (R00579, EC 5.1.1.10). Catalysed by amino-acid racemase: alr.
  2-Methylpropanoyl-CoA <=> 2-Methylprop-2-enoyl-CoA. 2-Methylpropanoyl-CoA + Acceptor <=> 2-Methylprop-2-enoyl-CoA + Reduced acceptor (R02661, EC 1.3.8.7). Catalysed by acyl-CoA dehydrogenase: IOD65_03445.
  2-Methylprop-2-enoyl-CoA <=> (S)-3-Hydroxyisobutyryl-CoA. 2-Methylprop-2-enoyl-CoA + H2O <=> (S)-3-Hydroxyisobutyryl-CoA (R04224, EC 4.2.1.17). Catalysed by enoyl-CoA hydratase: IOD65_00280, IOD65_14100; 3-hydroxyacyl-CoA dehydrogenase / enoyl-CoA hydratase / 3-hydroxybutyryl-CoA epimerase / enoyl-CoA isomerase: fadB.
  (S)-Methylmalonate semialdehyde <=> Propanoyl-CoA. (S)-Methylmalonate semialdehyde + CoA + NAD+ <=> Propanoyl-CoA + CO2 + NADH + H+ (R00935, EC 1.2.1.27). Catalysed by malonate-semialdehyde dehydrogenase (acetylating) / methylmalonate-semialdehyde dehydrogenase: IOD65_00300.
  L-Phenylalanine <=> 2-Phenylacetamide. L-Phenylalanine + Oxygen <=> 2-Phenylacetamide + CO2 (R00698, EC 1.11.1.21). Catalysed by catalase-peroxidase: katG (IOD65_17605).
  4-Hydroxyphenylacetate <=> 3,4-Dihydroxyphenylacetate. 4-Hydroxyphenylacetate + Oxygen + NADH + H+ <=> 3,4-Dihydroxyphenylacetate + NAD+ + H2O (R02698, EC 1.14.14.9). Catalysed by 4-hydroxyphenylacetate 3-hydroxylase, reductase component: IOD65_09535.
  4-Coumaryl alcohol <=> p-Hydroxyphenyl lignin (R04007, EC 1.11.1.21). Catalysed by catalase-peroxidase: katG.
  Coniferyl alcohol <=> Guaiacyl lignin (R02596, EC 1.11.1.21). Catalysed by catalase-peroxidase: katG.
  Sinapyl alcohol <=> Syringyl lignin (R03919, EC 1.11.1.21). Catalysed by catalase-peroxidase: katG.
  Itaconate <=> Itaconyl-CoA. ATP + Itaconate + CoA <=> ADP + Orthophosphate + Itaconyl-CoA (R02404, EC 6.2.1.5). Catalysed by succinyl-CoA synthetase alpha subunit: sucD; succinyl-CoA synthetase beta subunit: sucC.
  GTP <=> GMP. GTP + H2O <=> GMP + Diphosphate (R00426, EC 3.6.1.9). Catalysed by nucleoside triphosphate diphosphatase: mazG.
  GTP <=> Guanosine 3'-diphosphate 5'-triphosphate. ATP + GTP <=> AMP + Guanosine 3'-diphosphate 5'-triphosphate (R00429, EC 2.7.6.5). Catalysed by GTP pyrophosphokinase: IOD65_16660.
  Guanosine 3'-diphosphate 5'-triphosphate <=> Guanosine 3',5'-bis(diphosphate). Guanosine 3'-diphosphate 5'-triphosphate + H2O <=> Guanosine 3',5'-bis(diphosphate) + Orthophosphate (R03409, EC 3.6.1.11, 3.6.1.40). Catalysed by exopolyphosphatase / guanosine-5'-triphosphate,3'-diphosphate pyrophosphatase: ppx (IOD65_16510).
  Guanine <=> GMP. GMP + Diphosphate <=> Guanine + 5-Phospho-alpha-D-ribose 1-diphosphate (R01229, EC 2.4.2.8). Catalysed by hypoxanthine phosphoribosyltransferase: hpt (IOD65_00920).

The pathway described above: Metabolic pathways - Acinetobacter sp. Ac-14
KEGG pathway acic01100
